AGORA2 Staphylococcus xylosus NJ: Urea cycle
Organism: Staphylococcus xylosus NJ
9 reactions and 10 genes.

reaction | equation | compartment | EC | gene rule | PMID
N-acetylglutamate synthase | Acetyl-CoA + L-glutamate → N-acetyl-L-glutamate(2-) + Coenzyme A + proton | cytosol | 2.3.1.1 | 1262650.3.1893_19_1.peg or 1262650.3.1893_19_1.peg | -
Acetylornithine deacetylase, reversible | N(2)-acetyl-L-ornithine + Water ⇌ Acetate + Ornithine | cytosol | 3.5.1.14, 3.5.1.16 | 1262650.3.1895_15.peg or 1262650.3.1912_14.peg or 1262650.3.350_16.peg | -
L Citrulline N5 carbamoyldihydrolase | L-citrulline + Water + 2 proton ⇌ Carbon dioxide + Ammonium + Ornithine | cytosol | - | g.31520.CDS.1785 or g.31520.CDS.1203 | -
ornithine carbamoyltransferase | Carbamoyl phosphate + Ornithine ⇌ L-citrulline + proton + hydrogenphosphate | cytosol | 2.1.3.3 | 1262650.3.1882_21.peg | -
Ornithine Decarboxylase | proton + Ornithine → Carbon dioxide + Putrescine | cytosol | 4.1.1.17 | g.31520.CDS.2020 | -
Spermidine Synthase | S-Adenosylmethioninamine + Putrescine → 5-Methylthioadenosine + proton + Spermidine | cytosol | 2.5.1.16 | - | -
N-acetyl-g-glutamyl-phosphate reductase | 2-acetamido-5-oxopentanoate + Nicotinamide adenine dinucleotide phosphate + hydrogenphosphate ⇌ N-acetyl-L-gamma-glutamyl phosphate(3-) + proton + Nicotinamide adenine dinucleotide phosphate - reduced | cytosol | 1.2.1.38 | 1262650.3.1892_5.peg | -
Arginase | L-arginine + Water → Ornithine + Urea | cytosol | 3.5.3.1 | g.31520.CDS.25 | -
L-Glutamate 5-Semialdehyde Dehydratase (Spontaneous) | L-Glutamate 5-semialdehyde → 1-Pyrroline-5-carboxylate + Water + proton | cytosol | - | - | -

Genes: 1262650.3.1893_19_1.peg, 1262650.3.1895_15.peg, 1262650.3.1912_14.peg, 1262650.3.350_16.peg, 1262650.3.1892_5.peg, g.31520.CDS.25, g.31520.CDS.1785, g.31520.CDS.1203, 1262650.3.1882_21.peg, g.31520.CDS.2020